One subsystem of Path2Models BMID000000142756, a genome-scale metabolic model of Streptococcus suis D9: 4 reactions and 2 genes.
The model assigns no subsystems; reactions are grouped by the KEGG pathway of their KEGG reaction, so a group may be only a fragment of its pathway. Arrows are two-way because the pipeline did not curate directions.

reaction | equation | compartment | EC | gene rule | PMID
D-glyceraldehyde-3-phosphate aldose-ketose-isomerase | glycerone phosphate ⇌ D-glyceraldehyde 3-phosphate | intracellular | 5.3.1.1 | SSUD9_0557 | -
1D-myo-Inositol 3-phosphate phosphohydrolase | H2O + 1D-myo-inositol 3-phosphate(2-) ⇌ myo-inositol + phosphate | intracellular | 3.1.3.25 | SSUD9_1279 | -
1D-myo-Inositol 4-phosphate phosphohydrolase | H2O + 1D-myo-inositol 4-phosphate(2-) ⇌ myo-inositol + phosphate | intracellular | 3.1.3.25 | SSUD9_1279 | -
1D-myo-Inositol 1-phosphate phosphohydrolase | H2O + 1D-myo-inositol 1-phosphate(2-) ⇌ myo-inositol + phosphate | intracellular | 3.1.3.25 | SSUD9_1279 | -

Genes: SSUD9_0557, SSUD9_1279

Subsystem: Inositol phosphate metabolism